# Nucleotide metabolism - Candidatus Arthromitus sp. SFB-rat-Yit
KEGG pathway asb01232
Organism: Candidatus Arthromitus sp. SFB-rat-Yit (Prokaryotes > Bacteria > Clostridia > Neoarthromitus)
Projected from a reference pathway through KEGG orthologs, so not all of it need apply to this organism.
Class: Pathway map

Guanine ribonucleotide biosynthesis, IMP => GDP,GTP (module M00050, partly present):
Step 1: IMP => Xanthosine 5'-phosphate. IMP + NAD+ + H2O <=> Xanthosine 5'-phosphate + NADH + H+ (R01130, EC 1.1.1.205). Catalysed by IMP dehydrogenase: guaC (RATSFB_0533).
Step 2: Xanthosine 5'-phosphate => GMP. ATP + Xanthosine 5'-phosphate + Ammonia <=> AMP + Diphosphate + GMP (R01230, EC 6.3.5.2). Catalysed by GMP synthase (glutamine-hydrolysing): guaA (RATSFB_0535). Alternatively: ATP + Xanthosine 5'-phosphate + L-Glutamine + H2O <=> AMP + Diphosphate + GMP + L-Glutamate (R01231, EC 6.3.5.2). Catalysed by GMP synthase (glutamine-hydrolysing): guaA.
Step 3: GMP <=> GDP. ATP + GMP <=> ADP + GDP (R00332, EC 2.7.4.8). Catalysed by guanylate kinase: gpk (RATSFB_0494).
Step 4: GDP <=> GTP. Reaction R00330. No gene is listed for this step.

Pyrimidine deoxyribonucleotide biosynthesis, UDP => dTTP (module M00938, partly present):
Step 1: UDP <=> dUDP. dUDP + Thioredoxin disulfide + H2O <=> Thioredoxin + UDP (R02018, EC 1.17.4.1). Catalysed by ribonucleoside-diphosphate reductase alpha chain: nrdJ (RATSFB_1036).
Step 2: dUDP <=> dUTP. Reaction R02331. No gene is listed for this step.
Step 3: dUTP => dUMP. dUTP + H2O <=> dUMP + Diphosphate (R02100, EC 3.6.1.23). Catalysed by dUTP diphosphatase: dut (RATSFB_0936).
Step 4: dUMP => dTMP. dUMP + 5,10-Methylenetetrahydrofolate <=> Dihydrofolate + dTMP (R02101, EC 2.1.1.45). Catalysed by thymidylate synthase: thyA (RATSFB_0366).
Step 5: dTMP => dTDP. ATP + dTMP <=> ADP + dTDP (R02094, EC 2.7.4.9). Catalysed by dTMP kinase: tmk (RATSFB_1252).
Step 6: dTDP <=> dTTP. Reaction R02093. No gene is listed for this step.

Adenine ribonucleotide biosynthesis, IMP => ADP,ATP (module M00049, partly present):
Step 1: IMP => N6-(1,2-Dicarboxyethyl)-AMP. GTP + IMP + L-Aspartate <=> GDP + Orthophosphate + N6-(1,2-Dicarboxyethyl)-AMP (R01135, EC 6.3.4.4). Catalysed by adenylosuccinate synthase: purA (RATSFB_0962).
Step 2: N6-(1,2-Dicarboxyethyl)-AMP => AMP. N6-(1,2-Dicarboxyethyl)-AMP <=> Fumarate + AMP (R01083, EC 4.3.2.2). Catalysed by adenylosuccinate lyase: purB (RATSFB_0960).
Step 3: AMP <=> ADP. ATP + AMP <=> 2 ADP (R00127, EC 2.7.4.3). Catalysed by adenylate kinase: adk (RATSFB_1204).
Step 4: ADP <=> ATP. Reaction R00331. No gene is listed for this step.

Pyrimidine ribonucleotide biosynthesis, UMP => UDP/UTP,CDP/CTP (module M00052, partly present):
Step 1: UMP <=> UDP. ATP + UMP <=> ADP + UDP (R00158, EC 2.7.4.22). Catalysed by uridylate kinase: pyrH (RATSFB_0602).
Step 2: UDP <=> UTP. Reaction R00156. No gene is listed for this step.
Step 3: UTP => CTP. ATP + UTP + Ammonia <=> ADP + Orthophosphate + CTP (R00571, EC 6.3.4.2). Catalysed by CTP synthase: pyrG (RATSFB_1115). Alternatively: ATP + UTP + L-Glutamine + H2O <=> ADP + Orthophosphate + CTP + L-Glutamate (R00573, EC 6.3.4.2). Catalysed by CTP synthase: pyrG.
Step 4: CTP <=> CDP. Reaction R00570. No gene is listed for this step.

Further reactions:
* ADP => dADP. dADP + Thioredoxin disulfide + H2O <=> Thioredoxin + ADP (R02017, EC 1.17.4.1). Catalysed by ribonucleoside-diphosphate reductase alpha chain: nrdJ.
* GDP => dGDP. dGDP + Thioredoxin disulfide + H2O <=> GDP + Thioredoxin (R02019, EC 1.17.4.1). Catalysed by ribonucleoside-diphosphate reductase alpha chain: nrdJ.
* CDP => dCDP. dCDP + Thioredoxin disulfide + H2O <=> Thioredoxin + CDP (R02024, EC 1.17.4.1). Catalysed by ribonucleoside-diphosphate reductase alpha chain: nrdJ.
* Adenosine => Inosine. Adenosine + H2O <=> Inosine + Ammonia (R01560, EC 3.5.4.4). Catalysed by purine-nucleoside/S-methyl-5'-thioadenosine phosphorylase / adenosine deaminase: RATSFB_0681.
* Inosine <=> Hypoxanthine. Inosine + Orthophosphate <=> Hypoxanthine + alpha-D-Ribose 1-phosphate (R01863, EC 2.4.2.1). Catalysed by purine-nucleoside phosphorylase: pnp (RATSFB_0293); purine-nucleoside/S-methyl-5'-thioadenosine phosphorylase / adenosine deaminase: RATSFB_0681.
* Guanosine <=> Guanine. Guanosine + Orthophosphate <=> Guanine + alpha-D-Ribose 1-phosphate (R02147, EC 2.4.2.1). Catalysed by purine-nucleoside phosphorylase: pnp; purine-nucleoside/S-methyl-5'-thioadenosine phosphorylase / adenosine deaminase: RATSFB_0681.
* Adenine <=> AMP. AMP + Diphosphate <=> Adenine + 5-Phospho-alpha-D-ribose 1-diphosphate (R00190, EC 2.4.2.7). Catalysed by adenine phosphoribosyltransferase: apt (RATSFB_0718).
* Adenine => Hypoxanthine. Adenine + H2O <=> Hypoxanthine + Ammonia (R01244, EC 3.5.4.2). Catalysed by adenine deaminase: ade (RATSFB_1077).
* Hypoxanthine => IMP. IMP + Diphosphate <=> Hypoxanthine + 5-Phospho-alpha-D-ribose 1-diphosphate (R01132, EC 2.4.2.8). Catalysed by hypoxanthine phosphoribosyltransferase: hpt_2 (RATSFB_1270).
* Deoxyguanosine <=> Guanine. Deoxyguanosine + Orthophosphate <=> Guanine + 2-Deoxy-D-ribose 1-phosphate (R01969, EC 2.4.2.1). Catalysed by purine-nucleoside phosphorylase: pnp.
* Guanine => GMP. GMP + Diphosphate <=> Guanine + 5-Phospho-alpha-D-ribose 1-diphosphate (R01229, EC 2.4.2.8). Catalysed by hypoxanthine phosphoribosyltransferase: hpt_2.
* dGMP <=> dGDP. ATP + dGMP <=> ADP + dGDP (R02090, EC 2.7.4.8). Catalysed by guanylate kinase: gpk.
* Cytosine => Uracil. Cytosine + H2O <=> Uracil + Ammonia (R00974, EC 3.5.4.1). Catalysed by cytosine/creatinine deaminase: RATSFB_1079.
* Uracil => UMP. UMP + Diphosphate <=> Uracil + 5-Phospho-alpha-D-ribose 1-diphosphate (R00966, EC 2.4.2.9). Catalysed by uracil phosphoribosyltransferase: upp (RATSFB_1107); pyrimidine operon attenuation protein / uracil phosphoribosyltransferase: pyrR (RATSFB_0646).
* Uridine <=> Uracil. Uridine + Orthophosphate <=> Uracil + alpha-D-Ribose 1-phosphate (R01876, EC 2.4.2.2). Catalysed by pyrimidine-nucleoside phosphorylase: pdp (RATSFB_0967).
* Cytidine => Uridine. Cytidine + H2O <=> Uridine + Ammonia (R01878, EC 3.5.4.5). Catalysed by cytidine deaminase: cdd (RATSFB_0435).
* Cytidine <=> Cytosine. Cytidine + Orthophosphate <=> Cytosine + alpha-D-Ribose 1-phosphate (R02296, EC 2.4.2.2). Catalysed by pyrimidine-nucleoside phosphorylase: pdp.
* dUMP => dUDP. ATP + dUMP <=> ADP + dUDP (R02098, EC 2.7.4.9). Catalysed by dTMP kinase: tmk.
* Deoxyuridine => dUMP. ATP + Deoxyuridine <=> ADP + dUMP (R02099, EC 2.7.1.21). Catalysed by thymidine kinase: tdk (RATSFB_1112).
* Deoxycytidine => Deoxyuridine. Deoxycytidine + H2O <=> Deoxyuridine + Ammonia (R02485, EC 3.5.4.5). Catalysed by cytidine deaminase: cdd.
* Thymidine => dTMP. ATP + Thymidine <=> ADP + dTMP (R01567, EC 2.7.1.21). Catalysed by thymidine kinase: tdk.
* Thymidine <=> Thymine. Thymidine + Orthophosphate <=> Thymine + 2-Deoxy-D-ribose 1-phosphate (R01570, EC 2.4.2.2). Catalysed by pyrimidine-nucleoside phosphorylase: pdp.
* Adenosine <=> Adenine. Adenosine + Orthophosphate <=> Adenine + alpha-D-Ribose 1-phosphate (R01561, EC 2.4.2.1). Catalysed by purine-nucleoside phosphorylase: pnp; purine-nucleoside/S-methyl-5'-thioadenosine phosphorylase / adenosine deaminase: RATSFB_0681.
* Xanthine => Xanthosine 5'-phosphate. Xanthosine 5'-phosphate + Diphosphate <=> Xanthine + 5-Phospho-alpha-D-ribose 1-diphosphate (R02142, EC 2.4.2.8). Catalysed by hypoxanthine phosphoribosyltransferase: hpt_2.
* Xanthosine <=> Xanthine. Xanthosine + Orthophosphate <=> Xanthine + alpha-D-Ribose 1-phosphate (R02297, EC 2.4.2.1). Catalysed by purine-nucleoside phosphorylase: pnp.
* XTP => Xanthosine 5'-phosphate. XTP + H2O <=> Xanthosine 5'-phosphate + Diphosphate (R02720, EC 3.6.1.66). Catalysed by XTP/dITP diphosphohydrolase: yggV (RATSFB_0309).
* dITP => 2'-Deoxyinosine 5'-phosphate. dITP + H2O <=> 2'-Deoxyinosine 5'-phosphate + Diphosphate (R03531, EC 3.6.1.66). Catalysed by XTP/dITP diphosphohydrolase: yggV.
* Deoxyinosine <=> Hypoxanthine. Deoxyinosine + Orthophosphate <=> Hypoxanthine + 2-Deoxy-D-ribose 1-phosphate (R02748, EC 2.4.2.1). Catalysed by purine-nucleoside phosphorylase: pnp.
* dAMP <=> dADP. ATP + dAMP <=> ADP + dADP (R01547, EC 2.7.4.3). Catalysed by adenylate kinase: adk.
* Deoxyadenosine <=> Adenine. Deoxyadenosine + Orthophosphate <=> Adenine + 2-Deoxy-D-ribose 1-phosphate (R02557, EC 2.4.2.1). Catalysed by purine-nucleoside phosphorylase: pnp.
